Phospholipid Biosynthesis CL(16:0/17:0cycw7/17:0cycw7/18:1(9Z)) (SMP0001364, PW001348)

Organism: Escherichia coli
Category: Metabolite Pathway / Metabolic

Description:
Phospholipids are membrane components in E. coli. The major phospholipids of E. coli are phosphatidylethanolamine, phosphatidylglycerol, and cardiolipin. All phospholipids contain sn-glycerol-3-phosphate esterified with fatty acids at the sn-1 and sn-2 positions. The reaction starts from a glycerone phosphate (dihydroxyacetone phosphate) produced in glycolysis. The glycerone phosphate is transformed into an sn-glycerol 3-phosphate (glycerol 3 phosphate) by NADPH-driven glycerol-3-phosphate dehydrogenase. sn-Glycerol 3-phosphate is transformed to a 1-acyl-sn-glycerol 3-phosphate (lysophosphatidic acid). This can be achieved by an sn-glycerol-3-phosphate acyltransferase that interacts either with a long-chain acyl-CoA or with an acyl-[acp]. The 1-acyl-sn-glycerol 3-phosphate is transformed into a 1,2-diacyl-sn-glycerol 3-phosphate (phosphatidic acid) through a 1-acylglycerol-3-phosphate O-acyltransferase. This compound is then converted into a CPD-diacylglycerol through a CTP phosphatidate cytididyltransferase. CPD-diacylglycerol can be transformed either into an L-1-phosphatidylserine or an L-1-phosphatidylglycerol-phosphate through a phosphatidylserine synthase or a phosphatidylglycerophosphate synthase, respectively. The L-1-phosphatidylserine transforms into L-1-phosphatidylethanolamine through a phosphatidylserine decarboxylase. On the other hand, L-1-phosphatidylglycerol-phosphate gets transformed into an L-1-phosphatidyl-glycerol through a phosphatidylglycerophosphatase. These 2 products combine to produce a cardiolipin and an ethanolamine. The L-1 phosphatidyl-glycerol can also interact with cardiolipin synthase resulting in a glycerol and a cardiolipin.

Steps:
1. Dihydroxyacetone phosphate + Hydrogen Ion + NADPH => NADP + Glycerol 3-phosphate; catalysed by glycerol-3-phosphate dehydrogenase (aerobic) (gpsA); EC 1.1.1.94
2. Acyl carrier protein (acpP) + Glycerol 3-phosphate => Acyl carrier protein (acpP) + LPA(18:1(9Z)/0:0); catalysed by Glycerol-3-phosphate acyltransferase (plsB)
3. LPA(18:1(9Z)/0:0) + Stearoyl-CoA => Coenzyme A + DG(19:1(9Z)/18:1(9Z)/0:0); catalysed by 1-acyl-sn-glycerol-3-phosphate acyltransferase (plsC)
4. Cytidine triphosphate + Hydrogen Ion + DG(19:1(9Z)/18:1(9Z)/0:0) => CDP-DG(19:1(9Z)/18:1(9Z)) + Pyrophosphate; catalysed by Phosphatidate cytidylyltransferase (cdsA)
5. CDP-DG(19:1(9Z)/18:1(9Z)) + Glycerol 3-phosphate => Cytidine monophosphate + Hydrogen Ion + PGP(18:1(9Z)/18:1(9Z)); catalysed by CDP-diacylglycerol--glycerol-3-phosphate 3-phosphatidyltransferase (pgsA)
6. CDP-DG(19:1(9Z)/18:1(9Z)) + L-Serine => Cytidine monophosphate + Hydrogen Ion + PS(19:iso/18:1(9Z)); catalysed by CDP-diacylglycerol--serine O-phosphatidyltransferase (pssA)
7. Acyl carrier protein (acpP) + LPA(18:1(9Z)/0:0) => Acyl carrier protein (acpP) + DG(19:1(9Z)/18:1(9Z)/0:0); catalysed by 1-acyl-sn-glycerol-3-phosphate acyltransferase (plsC)
8. Octadecenoyl-CoA (N-C18:1CoA) + Glycerol 3-phosphate => Coenzyme A + LPA(18:1(9Z)/0:0); catalysed by Glycerol-3-phosphate acyltransferase (plsB)
9. Hydrogen Ion + PS(17:0/17:0) => PE(17:0cycw7c/17:0cycw7c) + Carbon dioxide; catalysed by Phosphatidylserine decarboxylase proenzyme (psd)
10. Water + PGP(16:0/18:1(9Z)) => PG(16:0/18:1(9Z)) + Phosphate; catalysed by phosphatidylglycerophosphatase (pgpB, pgpA)
11. PE(17:0cycw7c/17:0cycw7c) + PG(16:0/18:1(9Z)) => Ethanolamine + CL(16:0/17:0cycw7c/17:0cycw7c/18:1(9Z)); catalysed by cardiolipin synthase c (clsC)

Linked pathways:
glycolysis and pyruvate dehydrogenase (SMP00807)

Proteins:
1-acyl-sn-glycerol-3-phosphate acyltransferase (plsC, P26647); Glycerol-3-phosphate dehydrogenase [NAD(P)+] (gpsA, P0A6S7); Phosphatidylglycerophosphatase A (pgpA, P18200); CDP-diacylglycerol--serine O-phosphatidyltransferase (pssA, P23830); Acyl carrier protein (acpP, P0A6A8); Glycerol-3-phosphate acyltransferase (plsB, P0A7A7); CDP-diacylglycerol--glycerol-3-phosphate 3-phosphatidyltransferase (pgsA, P0ABF8); cardiolipin synthase c (clsC, P75919); Phosphatidate cytidylyltransferase (cdsA, P0ABG1); Phosphatidylserine decarboxylase proenzyme (psd, P0A8K1); Phosphatidylglycerophosphatase B (pgpB, P0A924)

Metabolites:
CDP-DG(19:1(9Z)/18:1(9Z)); CL(16:0/17:0cycw7c/17:0cycw7c/18:1(9Z)); Carbon dioxide; Coenzyme A; Cytidine monophosphate; Cytidine triphosphate; DG(19:1(9Z)/18:1(9Z)/0:0); Dihydroxyacetone phosphate; Ethanolamine; Glycerol 3-phosphate; Hydrogen Ion; L-Serine; LPA(18:1(9Z)/0:0); NADP; NADPH; Octadecenoyl-CoA (N-C18:1CoA); PE(17:0cycw7c/17:0cycw7c); PG(16:0/18:1(9Z)); PGP(16:0/18:1(9Z)); PGP(18:1(9Z)/18:1(9Z)); PS(17:0/17:0); PS(19:iso/18:1(9Z)); Phosphate; Pyrophosphate; Stearoyl-CoA; Water

References:
PMID 26443744, PMID 8041620, PMID 9278503, PMID 16738553, PMID 10074094, PMID 6251087, PMID 6997313, PMID 1557036, PMID 2995358, PMID 2002065, PMID 9205837, PMID 3042771, PMID 7610040, PMID 3003065, PMID 8195097, PMID 9097040, PMID 2846511, PMID 8940025